One subsystem of Lactobacillus acidipiscis strain DSM 15353 (Tjmoutinho/Lactobacillus), a genome-scale metabolic model of Ligilactobacillus acidipiscis: 11 reactions and 2 genes.
The model file names no subsystems; reactions are grouped by the subsystem or pathway that their identifiers have in BiGG, VMH, KEGG or MetaCyc, so a group may be only a fragment of its pathway.

1. Hexanoyl-CoA:acetyl-CoA C-acyltransferase, EC 2.3.1.16
   Acetyl-CoA + Hexanoyl-CoA <-> CoA + 3-Oxooctanoyl-CoA  (cytosol)
   Genes: 89059_._3_._peg_._2212

2. (S)-Hydroxydecanoyl-CoA hydro-lyase, EC 4.2.1.17, 4.2.1.74
   (S)-Hydroxydecanoyl-CoA <-> H2O + (2E)-Decenoyl-CoA  (cytosol)
   Genes: 89059_._3_._peg_._2209

3. (S)-3-Hydroxydodecanoyl-CoA hydro-lyase, EC 4.2.1.17, 4.2.1.74
   (S)-3-Hydroxydodecanoyl-CoA <-> H2O + (2E)-Dodecenoyl-CoA  (cytosol)
   Genes: 89059_._3_._peg_._2209

4. (S)-3-Hydroxyhexadecanoyl-CoA hydro-lyase, EC 4.2.1.17, 4.2.1.74
   (S)-3-Hydroxyhexadecanoyl-CoA <-> H2O + (2E)-Hexadecenoyl-CoA  (cytosol)
   Genes: 89059_._3_._peg_._2209

5. Octanoyl-CoA:acetyl-CoA C-acyltransferase, EC 2.3.1.16
   Acetyl-CoA + Octanoyl-CoA <-> CoA + 3-Oxodecanoyl-CoA  (cytosol)
   Genes: 89059_._3_._peg_._2212

6. myristoyl-CoA:acetylCoA C-myristoyltransferase, EC 2.3.1.155, 2.3.1.16
   Acetyl-CoA + Myristoyl-CoA <-> CoA + 3-Oxopalmitoyl-CoA  (cytosol)
   Genes: 89059_._3_._peg_._2212

7. (S)-Hydroxyoctanoyl-CoA hydro-lyase, EC 4.2.1.17, 4.2.1.74
   (S)-Hydroxyoctanoyl-CoA <-> H2O + (2E)-Octenoyl-CoA  (cytosol)
   Genes: 89059_._3_._peg_._2209

8. Decanoyl-CoA:acetyl-CoA C-acyltransferase, EC 2.3.1.16
   Acetyl-CoA + Decanoyl-CoA <-> CoA + 3-Oxododecanoyl-CoA  (cytosol)
   Genes: 89059_._3_._peg_._2212

9. butanoyl-CoA:acetyl-CoA C-butanoyltransferase, EC 2.3.1.16, 2.3.1.9
   Acetyl-CoA + Butyryl-CoA <-> CoA + 3-Oxohexanoyl-CoA  (cytosol)
   Genes: 89059_._3_._peg_._2212 or 89059_._3_._peg_._2212

10. (S)-3-Hydroxytetradecanoyl-CoA hydro-lyase, EC 4.2.1.17, 4.2.1.74
   (S)-3-Hydroxytetradecanoyl-CoA <-> H2O + (2E)-Tetradecenoyl-CoA  (cytosol)
   Genes: 89059_._3_._peg_._2209

11. Lauroyl-CoA:acetyl-CoA C-acyltransferase, EC 2.3.1.16
   Acetyl-CoA + Lauroyl-CoA <-> CoA + 3-Oxotetradecanoyl-CoA  (cytosol)
   Genes: 89059_._3_._peg_._2212

Genes: 89059_._3_._peg_._2212, 89059_._3_._peg_._2209

Subsystem: Fatty acid elongation